Cationic antimicrobial peptide (CAMP) resistance - Corallococcus macrosporus DSM 14697
KEGG pathway mmas01503
Organism: Corallococcus macrosporus DSM 14697 (Prokaryotes > Bacteria > Myxococcota > Corallococcus)
Genes are placed on KEGG's reference pathway by orthology. The organism may not use every step.
Class: Human Diseases > Drug resistance: antimicrobial

## Interactions and regulation (reference wiring, genes placed by orthology)
  Key: -> activation, -| inhibition, => induced expression, =| repressed expression, --- binding, -+- dissociation, ..> indirect effect, -/- lost interaction, ... state change.
  MYMAC_000553 [prtC] -| LL-37
  MYMAC_000541 [acrA] --- MYMAC_003843 [tolC]/MYMAC_004090 [tolC]/MYMAC_004106 [tolC]
  MYMAC_004622 [lpxA] -> KDO2-lipid A

## Genes
  MYMAC_000553: lipoprotein [K01406; EC 3.4.24.40]
  MYMAC_003914: N-acetylmuramoyl-L-alanine amidase [K01448; EC 3.5.1.28]
  MYMAC_002058: N-acetylmuramoyl-L-alanine amidase [K01448; EC 3.5.1.28]
  MYMAC_003821: N-acetylmuramoyl-L-alanine amidase [K01448; EC 3.5.1.28]
  MYMAC_002137: peptidase S1 [K04771; EC 3.4.21.107]
  MYMAC_002945: peptidase S1 [K04771; EC 3.4.21.107]
  MYMAC_004253: serine protease [K04771; EC 3.4.21.107]
  MYMAC_000956: peptidase S1 [K04771; EC 3.4.21.107]
  MYMAC_006338: peptidase S1 [K04771; EC 3.4.21.107]
  MYMAC_003954: hypothetical protein [K04771; EC 3.4.21.107]
  MYMAC_001209: cyclophilin [K03767; EC 5.2.1.8]
  MYMAC_000541: RND transporter [K03585]
  MYMAC_003843: transporter [K12340]
  MYMAC_004090: transporter [K12340]
  MYMAC_004106: transporter [K12340]
  MYMAC_004622: acyl-[acyl-carrier-protein]--UDP-N-acetylglucosamine O-acyltransferase [K00677; EC 2.3.1.129]
  MYMAC_006514: hypothetical protein [K14205; EC 2.3.2.3]
